# Cardiolipin Biosynthesis CL(a-13:0/i-24:0/i-13:0/i-20:0)[rac] (SMP0493842)

Organism: Homo sapiens
Category: Metabolite Pathway / Metabolic

## Summary
Cardiolipin (CL) is an important component of the inner mitochondrial membrane where it constitutes about 20% of the total lipid composition. It is essential for the optimal function of numerous enzymes that are involved in mitochondrial energy metabolism (Wikipedia). Cardiolipin biosynthesis occurs mainly in the mitochondria, but there also exists an alternative synthesis route for CDP-diacylglycerol that takes place in the endoplasmic reticulum. This second route may supplement this pathway. All membrane-localized enzymes are coloured dark green in the image. First, dihydroxyacetone phosphate (or glycerone phosphate) from glycolysis is used by the cytosolic enzyme glycerol-3-phosphate dehydrogenase [NAD(+)] to synthesize sn-glycerol 3-phosphate. Second, the mitochondrial outer membrane enzyme glycerol-3-phosphate acyltransferase esterifies an acyl-group to the sn-1 position of sn-glycerol 3-phosphate to form 1-acyl-sn-glycerol 3-phosphate (lysophosphatidic acid or LPA). Third, the enzyme 1-acyl-sn-glycerol-3-phosphate acyltransferase converts LPA into phosphatidic acid (PA or 1,2-diacyl-sn-glycerol 3-phosphate) by esterifying an acyl-group to the sn-2 position of the glycerol backbone. PA is then transferred to the inner mitochondrial membrane to continue cardiolipin synthesis. Fourth, magnesium-dependent phosphatidate cytidylyltransferase catalyzes the conversion of PA into CDP-diacylglycerol. Fifth, CDP-diacylglycerol--glycerol-3-phosphate 3-phosphatidyltransferase synthesizes phosphatidylglycerophosphate (PGP). Sixth, phosphatidylglycerophosphatase and protein-tyrosine phosphatase dephosphorylates PGP to form phosphatidylglycerol (PG). Last, cardiolipin synthase catalyzes the synthesis of cardiolipin by transferring a phosphatidyl group from a second CDP-diacylglycerol to PG. It requires a divalent metal cation cofactor.

## Proteins
Glycerol-3-phosphate dehydrogenase [NAD(+)], cytoplasmic (GPD1, P21695); 1-Acyl-sn-glycerol-3-phosphate acyltransferase epsilon (AGPAT5, Q9NUQ2); Phosphatidate cytidylyltransferase 2 (CDS2, O95674); CDP-diacylglycerol--glycerol-3-phosphate 3-phosphatidyltransferase, mitochondrial (PGS1, Q32NB8); Phosphatidylglycerophosphatase and protein-tyrosine phosphatase 1 (PTPMT1, Q8WUK0); Cardiolipin synthase (CRLS1, Q9UJA2); Glycerol-3-phosphate acyltransferase

## Genes in the diagram
GPAM

## Metabolites
Anteisotridecanoyl-CoA; CDP-DG(a-13:0/i-24:0); CDP-DG(i-13:0/i-20:0); Coenzyme A; Cytidine monophosphate; Cytidine triphosphate; Dihydroxyacetone phosphate; Glycerol 3-phosphate; Hydrogen Ion; Isotetracosanoyl-CoA; LysoPA(a-13:0/0:0); NAD; NADH; PA(a-13:0/i-24:0); PG(16:0/16:0); PGP(a-13:0/i-24:0); Phosphate; Pyrophosphate; Water

## Reactions among these elements
1. Dihydroxyacetone phosphate + NADH => Glycerol 3-phosphate + NAD; catalyst: Glycerol-3-phosphate dehydrogenase [NAD(+)], cytoplasmic (GPD1)
2. Anteisotridecanoyl-CoA + Glycerol 3-phosphate => Coenzyme A + LysoPA(a-13:0/0:0); catalyst: Glycerol-3-phosphate acyltransferase (GPAM)
3. LysoPA(a-13:0/0:0) + Isotetracosanoyl-CoA => PA(a-13:0/i-24:0) + Coenzyme A; catalyst: 1-Acyl-sn-glycerol-3-phosphate acyltransferase epsilon (AGPAT5)
4. Cytidine triphosphate + PA(a-13:0/i-24:0) => Pyrophosphate + CDP-DG(a-13:0/i-24:0); catalyst: Phosphatidate cytidylyltransferase 2 (CDS2)
5. CDP-DG(a-13:0/i-24:0) + Glycerol 3-phosphate => PGP(a-13:0/i-24:0) + Cytidine monophosphate; catalyst: CDP-diacylglycerol--glycerol-3-phosphate 3-phosphatidyltransferase, mitochondrial (PGS1)

## References
PMID 16678169, PMID 21173190, PMID 22409430, PMID 16460752, PMID 18238778, PMID 24549054, PMID 7772607, PMID 14702039, PMID 17974005